One subsystem of EMBL GEMs Prevotella brevis ATCC 19188, a genome-scale metabolic model of Prevotella brevis ATCC 19188: 11 reactions and 10 genes.
The model file names no subsystems; reactions are grouped by the subsystem or pathway that their identifiers have in BiGG, VMH, KEGG or MetaCyc, so a group may be only a fragment of its pathway.

1. Glycolaldehyde dehydrogenase, EC 1.2.1.21
   Glycolaldehyde + H2O + Nicotinamide adenine dinucleotide → Glycolate + 2 H+ + Nicotinamide adenine dinucleotide - reduced  (cytosol)

2. 2-amino-4-hydroxy-6-hydroxymethyldihydropteridine diphosphokinase
   ATP + 2 Amino 4 hydroxy 6 hydroxymethyl 7 8 dihydropteridine → AMP + H+ + 2 Amino 4 hydroxy 6 hydroxymethyl 7 8 dihydropteridine diphosphate  (cytosol)
   Genes: WP_044109244.1

3. Dihydropteroate synthase, EC 2.5.1.15
   4-Aminobenzoate + 2 Amino 4 hydroxy 6 hydroxymethyl 7 8 dihydropteridine diphosphate → Dihydropteroate + Diphosphate  (cytosol)
   Genes: WP_027455708.1

4. Methylenetetrahydrofolate dehydrogenase (NADP), EC 1.5.1.5
   5,10-Methylenetetrahydrofolate + Nicotinamide adenine dinucleotide phosphate ⇌ 5,10-Methenyltetrahydrofolate + Nicotinamide adenine dinucleotide phosphate - reduced  (cytosol)
   Genes: WP_027449499.1

5. Methenyltetrahydrofolate cyclohydrolase, EC 3.5.4.9
   H2O + 5,10-Methenyltetrahydrofolate ⇌ 10-Formyltetrahydrofolate + H+  (cytosol)
   Genes: WP_027449499.1 or WP_027455276.1 or WP_052356990.1

6. Formyltetrahydrofolate deformylase, EC 3.5.1.10
   10-Formyltetrahydrofolate + H2O → Formate + H+ + 5,6,7,8-Tetrahydrofolate  (cytosol)
   Genes: WP_027450288.1

7. Formate-tetrahydrofolate ligase, EC 6.3.4.3
   ATP + Formate + 5,6,7,8-Tetrahydrofolate → 10-Formyltetrahydrofolate + ADP + Phosphate  (cytosol)
   Genes: WP_027449499.1 or WP_027455276.1

8. Tetrahydrofolate aminomethyltransferase, EC 2.1.2.10
   H2O + 5,10-Methenyltetrahydrofolate → 5-Formyltetrahydrofolate + H+  (cytosol)
   Genes: WP_027450494.1

9. 5 formethyltetrahydrofolate cyclo ligase, EC 6.3.3.2
   5-Formyltetrahydrofolate + ATP → ADP + 5,10-Methenyltetrahydrofolate + Phosphate  (cytosol)
   Genes: WP_081778338.1

10. Methylenetetrahydrofolate dehydrogenase  NAD, EC 1.5.1.15
   5,10-Methylenetetrahydrofolate + Nicotinamide adenine dinucleotide → 5,10-Methenyltetrahydrofolate + Nicotinamide adenine dinucleotide - reduced  (cytosol)
   Genes: WP_027456023.1

11. 5 10 methylenetetrahydrofolatereductase  NADPH, EC 1.5.1.20
   2 H+ + 5,10-Methylenetetrahydrofolate + Nicotinamide adenine dinucleotide phosphate - reduced → 5-Methyltetrahydrofolate + Nicotinamide adenine dinucleotide phosphate  (cytosol)
   Genes: WP_027455036.1

Genes: WP_027455708.1, WP_081778338.1, WP_027450288.1, WP_027449499.1, WP_027455276.1, WP_044109244.1, WP_052356990.1, WP_027456023.1, WP_027455036.1, WP_027450494.1

Subsystem: Folate Metabolism